One subsystem of Path2Models BMID000000142544, a genome-scale metabolic model of Chlamydia trachomatis serovar E (strain Sweden2): 1 reaction and 1 gene.
The model assigns no subsystems; reactions are grouped by the KEGG pathway of their KEGG reaction, so a group may be only a fragment of its pathway. Arrows are two-way because the pipeline did not curate directions.

1. Toluene,NADPH:oxogen oxidoreductase (3-hydroxylating), EC 1.14.13.-
   H2O + 3-phenylphenol + NADP(+) <=> H(+) + dioxygen + NADPH + toluene  (intracellular)
   Genes: SW2_6061

Subsystem: Toluene degradation